Path2Models BMID000000142652: Benzoate degradation
Organism: Helicobacter pylori (strain F16)
2 reactions and 2 genes.
The model assigns no subsystems; reactions are grouped by the KEGG pathway of their KEGG reaction, so a group may be only a fragment of its pathway. Arrows are two-way because the pipeline did not curate directions.

- CoA + acetoacetyl-CoA(4-) ⇌ 2 acetyl-CoA(4-) in the intracellular. Acetyl-CoA:acetyl-CoA C-acetyltransferase (EC 2.3.1.16, 2.3.1.9), encoded by HPF16_0702.
- (3E)-2-oxohex-3-enedioate ⇌ (3E)-2-oxohex-3-enedioate in the intracellular. R03966 (EC 5.3.2.-, 5.3.2.6), encoded by HPF16_0903.